# Phenylalanine, tyrosine and tryptophan biosynthesis - Parageobacillus thermoglucosidasius DSM 2542
KEGG pathway ptl00400
Organism: Parageobacillus thermoglucosidasius DSM 2542 (Prokaryotes > Bacteria > Bacilli > Parageobacillus)
The steps and any description are KEGG's general ones. This genome's genes are matched to them by orthology.
Class: Metabolism > Amino acid metabolism

## Shikimate pathway, phosphoenolpyruvate + erythrose-4P => chorismate (module M00022, complete in this genome)
1. Phosphoenolpyruvate + D-Erythrose 4-phosphate => 2-Dehydro-3-deoxy-D-arabino-heptonate 7-phosphate. Phosphoenolpyruvate + D-Erythrose 4-phosphate + H2O <=> 2-Dehydro-3-deoxy-D-arabino-heptonate 7-phosphate + Orthophosphate (R01826, EC 2.5.1.54). Catalysed by 3-deoxy-7-phosphoheptulonate synthase / chorismate mutase: AOT13_18370.
2. 2-Dehydro-3-deoxy-D-arabino-heptonate 7-phosphate => 3-Dehydroquinate. 2-Dehydro-3-deoxy-D-arabino-heptonate 7-phosphate <=> 3-Dehydroquinate + Orthophosphate (R03083, EC 4.2.3.4). Catalysed by 3-dehydroquinate synthase: AOT13_15585.
3. 3-Dehydroquinate <=> 3-Dehydroshikimate. 3-Dehydroquinate <=> 3-Dehydroshikimate + H2O (R03084, EC 4.2.1.10). Catalysed by 3-dehydroquinate dehydratase II: AOT13_16530.
4. 3-Dehydroshikimate <=> Shikimate. Shikimate + NADP+ <=> 3-Dehydroshikimate + NADPH + H+ (R02413, EC 1.1.1.25). Catalysed by shikimate dehydrogenase: AOT13_17085.
5. Shikimate => Shikimate 3-phosphate. ATP + Shikimate <=> ADP + Shikimate 3-phosphate (R02412, EC 2.7.1.71). Catalysed by shikimate kinase: AOT13_15080.
6. Shikimate 3-phosphate <=> 5-O-(1-Carboxyvinyl)-3-phosphoshikimate. Phosphoenolpyruvate + Shikimate 3-phosphate <=> Orthophosphate + 5-O-(1-Carboxyvinyl)-3-phosphoshikimate (R03460, EC 2.5.1.19). Catalysed by 3-phosphoshikimate 1-carboxyvinyltransferase: AOT13_15535.
7. 5-O-(1-Carboxyvinyl)-3-phosphoshikimate => Chorismate. 5-O-(1-Carboxyvinyl)-3-phosphoshikimate <=> Chorismate + Orthophosphate (R01714, EC 4.2.3.5). Catalysed by chorismate synthase: AOT13_15590.

## Tryptophan biosynthesis, chorismate => tryptophan (module M00023, partly present)
1. Chorismate => Anthranilate. Chorismate + Ammonia <=> Anthranilate + Pyruvate + H2O (R00985, EC 4.1.3.27). Catalysed by anthranilate synthase component I: AOT13_15575. Alternatively: Chorismate + L-Glutamine <=> Anthranilate + Pyruvate + L-Glutamate (R00986, EC 4.1.3.27). Catalysed by anthranilate synthase component I: AOT13_15575.
2. Anthranilate <=> N-(5-Phospho-D-ribosyl)anthranilate. N-(5-Phospho-D-ribosyl)anthranilate + Diphosphate <=> Anthranilate + 5-Phospho-alpha-D-ribose 1-diphosphate (R01073, EC 2.4.2.18). Catalysed by anthranilate phosphoribosyltransferase: trpD (AOT13_15570).
3. N-(5-Phospho-D-ribosyl)anthranilate <=> 1-(2-Carboxyphenylamino)-1-deoxy-D-ribulose 5-phosphate (R03509, EC 5.3.1.24). Catalysed by phosphoribosylanthranilate isomerase: AOT13_15560.
4. 1-(2-Carboxyphenylamino)-1-deoxy-D-ribulose 5-phosphate <=> Indoleglycerol phosphate. 1-(2-Carboxyphenylamino)-1-deoxy-D-ribulose 5-phosphate <=> Indoleglycerol phosphate + CO2 + H2O (R03508, EC 4.1.1.48). Catalysed by indole-3-glycerol phosphate synthase: AOT13_15565.
5. Indoleglycerol phosphate <=> L-Tryptophan. L-Serine + Indoleglycerol phosphate <=> L-Tryptophan + D-Glyceraldehyde 3-phosphate + H2O (R02722, EC 4.2.1.20). Catalysed by tryptophan synthase alpha chain: AOT13_15550; tryptophan synthase beta chain: AOT13_15555.

## Phenylalanine biosynthesis, chorismate => phenylpyruvate => phenylalanine (module M00024, partly present)
1. Chorismate <=> Prephenate (R01715, EC 5.4.99.5). Catalysed by chorismate mutase: AOT13_15580; chorismate mutase: AOT13_17455; 3-deoxy-7-phosphoheptulonate synthase / chorismate mutase: AOT13_18370.
2. Prephenate => Phenylpyruvate. Prephenate <=> Phenylpyruvate + H2O + CO2 (R01373, EC 4.2.1.51). Catalysed by prephenate dehydratase: AOT13_17450.
3. Phenylpyruvate <=> L-Phenylalanine. L-Phenylalanine + 2-Oxoglutarate <=> Phenylpyruvate + L-Glutamate (R00694, EC 2.6.1.1, 2.6.1.9). Catalysed by aspartate aminotransferase: AOT13_15420; histidinol-phosphate aminotransferase: AOT13_15545.

## Tyrosine biosynthesis, chorismate => HPP => tyrosine (module M00025, partly present)
1. Chorismate <=> Prephenate. Reaction R01715 (AOT13_15580, AOT13_17455, AOT13_18370), as in step 1 of module M00024.
2. Prephenate <=> 3-(4-Hydroxyphenyl)pyruvate. Prephenate + NAD+ <=> 3-(4-Hydroxyphenyl)pyruvate + CO2 + NADH + H+ (R01728, EC 1.3.1.12). Catalysed by prephenate dehydrogenase: AOT13_15540.
3. 3-(4-Hydroxyphenyl)pyruvate <=> L-Tyrosine. L-Tyrosine + 2-Oxoglutarate <=> 3-(4-Hydroxyphenyl)pyruvate + L-Glutamate (R00734, EC 2.6.1.1, 2.6.1.9). Catalysed by aspartate aminotransferase: AOT13_15420; histidinol-phosphate aminotransferase: AOT13_15545.

## Further reactions
  L-Arogenate => L-Phenylalanine. L-Arogenate <=> L-Phenylalanine + H2O + CO2 (R00691, EC 4.2.1.51). Catalysed by prephenate dehydratase: AOT13_17450.
  Indoleglycerol phosphate <=> Indole. Indoleglycerol phosphate <=> Indole + D-Glyceraldehyde 3-phosphate (R02340, EC 4.2.1.20). Catalysed by tryptophan synthase alpha chain: AOT13_15550; tryptophan synthase beta chain: AOT13_15555.
  Indole => L-Tryptophan. L-Serine + Indole <=> L-Tryptophan + H2O (R00674, EC 4.2.1.20). Catalysed by tryptophan synthase alpha chain: AOT13_15550; tryptophan synthase beta chain: AOT13_15555.
  L-Phenylalanine <=> Phenylpyruvate. L-Phenylalanine + H2O + NAD+ <=> Phenylpyruvate + Ammonia + NADH + H+ (R00688, EC 1.4.1.20). Catalysed by phenylalanine dehydrogenase: AOT13_14870.
  L-Phenylalanine => Phenylpyruvate. L-Phenylalanine + H2O + Oxygen <=> Phenylpyruvate + Ammonia + Hydrogen peroxide (R00689, EC 1.4.3.2). Catalysed by L-amino-acid oxidase: AOT13_15245.
  L-Tyrosine => 3-(4-Hydroxyphenyl)pyruvate. L-Tyrosine + H2O + Oxygen <=> 3-(4-Hydroxyphenyl)pyruvate + Ammonia + Hydrogen peroxide (R00729, EC 1.4.3.2). Catalysed by L-amino-acid oxidase: AOT13_15245.
  3-(4-Hydroxyphenyl)pyruvate <=> L-Tyrosine. L-Tyrosine + H2O + NAD+ <=> 3-(4-Hydroxyphenyl)pyruvate + Ammonia + NADH + H+ (R09830, EC 1.4.1.20). Catalysed by phenylalanine dehydrogenase: AOT13_14870.

## Modules complete in this genome
  Shikimate pathway, phosphoenolpyruvate + erythrose-4P => chorismate (M00022)
